Model Exported from COBRA Toolbox (emilpaulitz/PCM): Pantothenate and CoA biosynthesis
Organism: an organism or community that the file does not name
13 reactions and 62 genes.

reaction | equation | compartment | EC | gene rule | PMID
R01214: L-Valine:2-oxoglutarate aminotransferase | alpha-Ketoglutarate, 2-Oxoglutarate + L-Valine <=> Glutamate + 3-Methyl-2-oxobutanoate | chloroplast | 2.6.1.42 | CFC21_002162 or CFC21_011835 or CFC21_018425 or CFC21_024867 or CFC21_059583 or CFC21_063619 or CFC21_069138 | -
R04441: (R)-2,3-Dihydroxy-3-methylbutanoate hydro-lyase | (R)-2,3-dihydroxy-3-methylbutanoate <=> H2O, water + 3-Methyl-2-oxobutanoate | chloroplast | 4.2.1.9 | CFC21_097837 or CFC21_102828 or CFC21_109219 or lcl_CM022229.1_prot_KAF7095730.1_3382 or lcl_CM022230.1_prot_KAF7101505.1_2309 or lcl_CM022230.1_prot_KAF7101506.1_2308 or lcl_CM022231.1_prot_KAF7108832.1_3419 | -
R00905: 3-ureidopropanoate amidohydrolase | H2O, water + H+, proton + 3-Ureidopropionate => CO2, carbon dioxide + Ammonia + beta-Alanine | chloroplast | 3.5.1.6 | unknown gene | -
R02473: (R)-pantoate:beta-alanine ligase (AMP-forming) | Adenosine 5-triphosphate + beta-Alanine + (R)-Pantoate => Diphosphate, Pyrophosphate + Adenosine 5-monophosphate + H+, proton + Pantothenate | chloroplast | 6.3.2.1 | Potri.002G240800 | -
R00226: pyruvate:pyruvate acetaldehydetransferase (decarboxylating); | 2 Pyruvate + H+, proton => CO2, carbon dioxide + 2-Acetolactate | chloroplast | 2.2.1.6 | CFC21_084286 or CFC21_089060 or CFC21_093487 | -
R04439: (R)-2,3-dihydroxy-3-methylbutanoate:NADP+ oxidoreductase (isomerizing) | Nicotinamide adenine dinucleotide phosphate + (R)-2,3-dihydroxy-3-methylbutanoate <=> Nicotinamide adenine dinucleotide phosphate - reduced + H+, proton + 2-Acetolactate | chloroplast | 1.1.1.86 | CFC21_004241 or CFC21_009173 or CFC21_013929 or lcl_CM022211.1_prot_KAF6986498.1_5111 or lcl_CM022212.1_prot_KAF6992152.1_5409 or lcl_CM022213.1_prot_KAF6997741.1_5264 or lcl_CM022213.1_prot_KAF6997742.1_5263 | -
R00978: 5,6-Dihydrouracil:NADP+ oxidoreductase | Nicotinamide adenine dinucleotide phosphate + 5,6-Dihydrouracil <=> Nicotinamide adenine dinucleotide phosphate - reduced + H+, proton + Uracil | chloroplast | 1.3.1.2 | CFC21_084393 or CFC21_084398 or CFC21_084399 or CFC21_084400 or CFC21_093604 or lcl_CM022226.1_prot_KAF7080297.1_3727 or lcl_CM022226.1_prot_KAF7080298.1_3728 or lcl_CM022226.1_prot_KAF7080299.1_3729 or lcl_CM022228.1_prot_KAF7090925.1_3574 | -
R02472: (R)-pantoate:NADP+ 2-oxidoreductase | Nicotinamide adenine dinucleotide phosphate - reduced + H+, proton + 2-Dehydropantoate => Nicotinamide adenine dinucleotide phosphate + (R)-Pantoate | chloroplast | 1.1.1.169 | lcl_CM022220.1_prot_KAF7041124.1_199 or lcl_CM022221.1_prot_KAF7047799.1_909 or lcl_CM022221.1_prot_KAF7047800.1_911 or lcl_CM022221.1_prot_KAF7047801.1_910 or lcl_CM022221.1_prot_KAF7047802.1_912 or lcl_CM022221.1_prot_KAF7050454.1_3645 or lcl_CM022221.1_prot_KAF7050456.1_3647 or lcl_CM022222.1_prot_KAF7055370.1_3723 or lcl_CM022223.1_prot_KAF7057785.1_1496 or lcl_CM022223.1_prot_KAF7057786.1_1494 or lcl_CM022223.1_prot_KAF7057787.1_1495 or lcl_CM022224.1_prot_KAF7064408.1_1577 or lcl_CM022224.1_prot_KAF7064409.1_1576 or lcl_CM022224.1_prot_KAF7064410.1_1575 or lcl_CM022224.1_prot_KAF7064411.1_1579 or lcl_CM022224.1_prot_KAF7064412.1_1578 or lcl_CM022225.1_prot_KAF7071389.1_1717 or lcl_CM022225.1_prot_KAF7071390.1_1718 or lcl_CM022225.1_prot_KAF7071391.1_1719 or lcl_CM022227.1_prot_KAF7086871.1_5312 or lcl_CM022230.1_prot_KAF7105337.1_6299 or lcl_CM022231.1_prot_KAF7112001.1_6712 | -
R03035: ATP:pantetheine-4'-phosphate adenylyltransferase | Adenosine 5-triphosphate + H+, proton + Pantetheine 4'-phosphate => Diphosphate, Pyrophosphate + Dephospho-CoA | chloroplast | 2.7.7.3 | - | -
R00130: ATP:dephospho-CoA 3'-phosphotransferase | Adenosine 5-triphosphate + Dephospho-CoA => Adenosine 5-diphosphate + Coenzyme A + 3 H+, proton | chloroplast | 2.7.1.24 | lcl_CM022217.1_prot_KAF7020214.1_144 or lcl_CM022218.1_prot_KAF7026796.1_191 or lcl_CM022219.1_prot_KAF7034100.1_16 or lcl_CM022219.1_prot_KAF7036069.1_2058 | -
R04672: (S)-2-Acetolactate pyruvate-lyase (carboxylating) | ThPP, Thiamine pyrophosphate + 2-Acetolactate <=> Pyruvate + 2-(alpha-Hydroxyethyl)thiamine diphosphate | chloroplast | 2.2.1.6 | CFC21_084286 or CFC21_089060 or CFC21_093487 | -
R02269: 5,6-dihydrouracil amidohydrolase | H2O, water + 5,6-Dihydrouracil <=> 3-Ureidopropionate | chloroplast | 3.5.2.2 | unknown gene | -
R03269: N-[(R)-4'-phosphopantothenoyl]-L-cysteine carboxy-lyase | (R)-4'-Phosphopantothenoyl-L-cysteine => CO2, carbon dioxide + Pantetheine 4'-phosphate | chloroplast | 4.1.1.36 | Potri.015G089600 or Potri.015G089400 | -